Cysteine Metabolism in Clostridium termitidis CT1112
Subsystem of EMBL GEMs Clostridium termitidis CT1112, a genome-scale metabolic model of Clostridium termitidis CT1112. It holds 15 reactions and 17 genes.
The model file names no subsystems; reactions are grouped by the subsystem or pathway that their identifiers have in BiGG, VMH, KEGG or MetaCyc, so a group may be only a fragment of its pathway.

- Cys-Gly + H2O → L-Cysteine + Glycine in the cytosol. Alanyl aminopeptidase (cys-gly) (EC 3.4.13.18), encoded by WP_004625686.1.
- O-Acetyl-L-serine + Reduced thioredoxin + Thiosulfate ⇌ Acetate + L-Cysteine + H+ + Sulfite + Oxidized thioredoxin in the cytosol. Cysteine synthase  Thiosulfate (EC 2.5.1.47, 2.5.1.49, 4.2.99.8), encoded by WP_004626406.1.
- L-Cysteine + H2O → Hydrogen sulfide + Ammonium + Pyruvate in the cytosol. Cysteine Desulfhydrase (EC 4.4.1.8), encoded by WP_004625280.1 or WP_004627150.1.
- O-Acetyl-L-serine + Hydrogen sulfide → Acetate + L-Cysteine + H+ in the cytosol. Cysteine synthase (EC 2.5.1.65), encoded by WP_004626406.1 or WP_004627070.1 or WP_004627076.1 or WP_004627173.1 or WP_004631245.1 or WP_040761238.1.
- L-Cysteine → L-Alanine + Sulfur in the cytosol. Cysteine desulfurase, encoded by WP_004625686.1.
- 2-Oxoglutarate + L-Cysteine ⇌ L-Glutamate + Mercaptopyruvate in the cytosol. Cysteine transaminase (EC 2.6.1.3), encoded by WP_004626413.1.
- O-Acetyl-L-serine + Hydrogen sulfide → Acetate + L-Cysteine in the cytosol. Cysteine synthase (EC 2.5.1.47, 2.5.1.65), encoded by WP_004626406.1.
- ATP + GTP + H2O + Sulfate → Adenosine 5'-phosphosulfate + GDP + Phosphate + Diphosphate in the cytosol. Sulfate adenyltransferase (EC 2.7.7.4), encoded by WP_004623013.1.
- Adenosine 5'-phosphosulfate + ATP → ADP + H+ + 3'-Phosphoadenylyl sulfate in the cytosol. Adenylyl-sulfate kinase (EC 2.7.1.25), encoded by WP_004625589.1.
- 3'-Phosphoadenylyl sulfate + Reduced thioredoxin → 2 H+ + Adenosine 3',5'-bisphosphate + Sulfite + Oxidized thioredoxin in the cytosol. Phosphoadenylyl-sulfate reductase (thioredoxin) (EC 1.8.4.8), encoded by WP_004625086.1 or WP_004629946.1.
- H2O + Adenosine 3',5'-bisphosphate → AMP + Phosphate in the cytosol. 3',5'-bisphosphate nucleotidase (EC 3.1.3.7), no gene assigned.
- Glutaredoxin (reduced) + 3'-Phosphoadenylyl sulfate → Glutaredoxin (oxidized) + 2 H+ + Adenosine 3',5'-bisphosphate + Sulfite in the cytosol. Phosphoadenylyl-sulfate reductase (glutaredoxin) (EC 1.8.4.8), encoded by WP_004627165.1.
- Acetyl-CoA + L-Serine ⇌ O-Acetyl-L-serine + Coenzyme A in the cytosol. Serine O-acetyltransferase (EC 2.3.1.30), encoded by WP_004629194.1.
- O-Acetyl-L-serine + Thiosulfate → Acetate + S-Sulfo-L-cysteine in the cytosol. O-acetyl-L-serine sulfhydrylase (EC 2.5.1.47), encoded by WP_004626406.1 or WP_086026994.1.
- 2 Reduced glutathione + S-Sulfo-L-cysteine → L-Cysteine + Oxidized glutathione + H+ + Sulfite in the cytosol. S-sulfo-L-cysteine sulfite lyase, no gene assigned.

Genes: WP_004625589.1, WP_004626406.1, WP_004625686.1, WP_004625280.1, WP_004627150.1, WP_004627070.1, WP_004627076.1, WP_004627173.1, WP_004631245.1, WP_040761238.1, WP_004626413.1, WP_004625086.1, WP_004629946.1, WP_004627165.1, WP_004623013.1, WP_004629194.1, WP_086026994.1